2014_07_24_model (marichards/methanococcus): genome-scale metabolic model of Methanococcus maripaludis S2
File 2014_07_24_model.mat in the GitHub repository marichards/methanococcus.
M_maripaludis_probanno.xml

The model has 736 reactions, 743 metabolites and 471 genes. Metabolites by compartment: cytosol 701, extracellular space 41, unstated 1.
The model file names no subsystems; reactions are grouped by the subsystem or pathway that their identifiers have in BiGG, VMH, KEGG or MetaCyc, so a group may be only a fragment of its pathway.

Subsystems (reactions, genes):
- Reactions with no subsystem: 206, 101
- Transport: 46, 69
- Exchange and demand reactions: 45, 0
- Porphyrin and chlorophyll metabolism: 41, 30
- Purine metabolism: 31, 27
- Pyrimidine metabolism: 28, 24
- Phenylalanine, tyrosine and tryptophan biosynthesis: 19, 17
- Glycine, serine and threonine metabolism: 18, 14
- Lipopolysaccharide biosynthesis: 18, 4
- Cysteine and methionine metabolism: 17, 14
- Ubiquinone and other terpenoid-quinone biosynthesis: 15, 8
- Valine, leucine and isoleucine biosynthesis: 14, 12
- Glycolysis / Gluconeogenesis: 14, 16
- Methane metabolism: 14, 27
- Arginine and proline metabolism: 12, 8
- Pantothenate and CoA biosynthesis: 11, 9
- Alanine, aspartate and glutamate metabolism: 10, 16
- Histidine metabolism: 10, 12
- Terpenoid backbone biosynthesis: 10, 5
- Riboflavin metabolism: 9, 4
- Nicotinate and nicotinamide metabolism: 9, 6
- Lysine biosynthesis: 9, 5
- Amino sugar and nucleotide sugar metabolism: 8, 5
- Folate biosynthesis: 7, 3
- Citrate cycle (TCA cycle): 7, 8
- Thiamine metabolism: 6, 4
- Glutathione metabolism: 6, 6
- Pentose phosphate pathway: 5, 6
- Peptidoglycan biosynthesis: 4, 4
- Propanoate metabolism: 4, 1
- Biotin metabolism: 4, 4
- Streptomycin biosynthesis: 4, 2
- Valine, leucine and isoleucine degradation: 3, 1
- Vitamin B6 metabolism: 3, 3
- Nitrogen metabolism: 3, 5
- One carbon pool by folate: 3, 1
- D-Glutamine and D-glutamate metabolism: 3, 0
- Lysine degradation: 2, 1
- superpathway of chorismate metabolism: 2, 1
- D-Alanine metabolism: 2, 1
- Glycerolipid metabolism: 2, 1
- Glyoxylate and dicarboxylate metabolism: 2, 6
- Pyruvate metabolism: 2, 2
- long-chain fatty acid activation: 2, 1
- Pentose and glucuronate interconversions: 2, 2
- Fructose and mannose metabolism: 2, 3
- Fatty acid biosynthesis: 2, 2
- Phenylalanine metabolism: 2, 4
- Lipid A-core biosynthesis (E. coli K-12): 2, 0
- Taurine and hypotaurine metabolism: 2, 0
- beta-Alanine metabolism: 2, 1
- coenzyme M biosynthesis I: 2, 0
- Benzoate degradation: 1, 2
- Selenocompound metabolism: 1, 1
- Butanoate metabolism: 1, 1
- Carbon fixation in photosynthetic organisms: 1, 2
- superpathway of purine nucleotides de novo biosynthesis II: 1, 1
- superpathway of histidine, purine, and pyrimidine biosynthesis: 1, 2
- Synthesis and degradation of ketone bodies: 1, 1
- Galactose metabolism: 1, 1
- Polyketide sugar unit biosynthesis: 1, 1
- aerobic respiration I (cytochrome c): 1, 2
- enterobacterial common antigen biosynthesis: 1, 1
- rubber biosynthesis: 1, 1
- Carbon fixation pathways in prokaryotes: 1, 2
- (aminomethyl)phosphonate degradation: 1, 1
- aminopropanol phosphate biosynthesis II: 1, 0
- Tropane, piperidine and pyridine alkaloid biosynthesis: 1, 0
- Sulfur metabolism: 1, 1
- heptadecane biosynthesis: 1, 0
- L-lysine biosynthesis I: 1, 1
- L-isoleucine degradation I: 1, 1
- L-leucine degradation I: 1, 0
- Glycerophospholipid metabolism: 1, 0
- superpathway of (Kdo)2-lipid A biosynthesis: 1, 1
- ophiobolin F biosynthesis: 1, 1
- Fatty Acid Degradation: 1, 1
- Exchange: 1, 0
- ATP biosynthesis: 1, 9
- glycolysis V (Pyrococcus): 1, 1
- mixed acid fermentation: 1, 1
- superpathway of branched chain amino acid biosynthesis: 1, 1

Biomass reaction GramNegativeBiomass auto biomass: 0.246697 L-Arginine + 0.00309647 CoA + 0.127801 L-Methionine + 35.5403 H2O + 0.427934 L-Alanine + 0.211073 L-Threonine + 0.00309647 NADP + 0.00309647 Mg + 0.00309647 Menaquinone_8 + 0.00309647 NAD + 0.00309647 Riboflavin + 40.1102 ATP + 0.200831 L-Aspartate + 0.50987 Glycine + 0.285438 L-Lysine + 0.179456 L-Serine + 0.00309647 Siroheme + 0.00309647 Fe2 + 0.0841036 CTP + 0.135407 GTP + 0.00309647 Putrescine + 0.00309647 Spermidine + 0.219088 L-Glutamate + 0.219088 L-Glutamine + 0.0214393 dATP + 0.0761465 L-Cysteine + 0.0214393 TTP + 0.375389 L-Leucine + 0.00309647 K + 0.00309647 S-Adenosyl-L-methionine + Protein_biosynthesis + 0.0908319 UTP + 0.120677 L-Tyrosine + DNA_replication + 0.00309647 Co2 + 0.200831 L-Asparagine + 0.00309647 FAD + 0.00309647 Ubiquinone-8 + 0.0250106 Bactoprenyl_diphosphate + 0.0472019 L-Tryptophan + 0.0106076 dCTP + 0.00309647 Pyridoxal_phosphate + 0.184355 L-Proline + 0.00309647 TPP + RNA_transcription + 0.241799 L-Isoleucine + 0.154519 L-Phenylalanine + 0.0106076 dGTP + 0.0792636 L-Histidine + 0.00309647 Cl- + 0.352233 L-Valine + 0.00309647 Sulfate + 0.00309647 2-Demethylmenaquinone_8 + 0.00309647 fe3 + 0.0250106 Peptidoglycan_polymer_n_subunits + 0.010648 Isoheptadecanoylcardiolipin_B._subtilis + 0.010648 Stearoylcardiolipin_B._subtilis + 0.010648 Diisoheptadecanoylphosphatidylethanolamine + 0.010648 Diisoheptadecanoylphosphatidylglycerol + 0.00309647 GSH + 0.010648 Dianteisoheptadecanoylphosphatidylethanolamine + 0.00309647 Ca2 + 0.010648 Dianteisoheptadecanoylphosphatidylglycerol + 0.00309647 5-Methyltetrahydrofolate + 0.00309647 Tetrahydrofolate + 0.0250106 core_oligosaccharide_lipid_A + 0.010648 Phosphatidylglycerol_dioctadecanoyl + 0.00309647 Calomide + 0.010648 Anteisoheptadecanoylcardiolipin_B._subtilis + 0.00309647 ACP + 0.010648 phosphatidylethanolamine_dioctadecanoyl + 0.00309647 10-Formyltetrahydrofolate + 0.00309647 Heme => 40 H + 39.9969 Phosphate + 40 ADP + 0.484612 PPi + 0.00309647 Dimethylbenzimidazole + 0.00309647 apo-ACP + Biomass + 0.0250106 Peptidoglycan_polymer_n-1_subunits + 0.00309647 Cobinamide